Histidine metabolism in Sebaldella termitidis (strain ATCC 33386 / NCTC 11300)
Subsystem of Path2Models BMID000000141070, a genome-scale metabolic model of Sebaldella termitidis (strain ATCC 33386 / NCTC 11300). It holds 11 reactions and 22 genes.
The model assigns no subsystems; reactions are grouped by the KEGG pathway of their KEGG reaction, so a group may be only a fragment of its pathway. Arrows are two-way because the pipeline did not curate directions.

- ATP + 5-phosphoribosyl diphosphate <=> diphosphate(3-) + 1-(5-phospho-D-ribosyl)-ATP in the intracellular. 1-(5-phospho-D-ribosyl)-ATP:diphosphate phospho-alpha-D-ribosyl-transferase (EC 2.4.2.17), encoded by Sterm_2173 or Sterm_2174 or MetaCyc_GHLD_2184_MONOMER.
- H(+) + diphosphate(3-) + 1-(5-phosphoribosyl)-5'-AMP <=> 1-(5-phospho-D-ribosyl)-ATP + H2O in the intracellular. Phosphoribosyl-ATP pyrophosphohydrolase (EC 3.6.1.31), encoded by Sterm_2181 or MetaCyc_GHLD_2191_MONOMER.
- 3-(imidazol-4-yl)-2-oxopropyl phosphate(2-) + L-glutamate <=> L-histidinol phosphate(1-) + 2-oxoglutarate in the intracellular. 5-Amino-2-oxopentanoate:2-oxoglutarate aminotransferase (EC 2.6.1.9), encoded by Sterm_2176 or MetaCyc_GHLD_2186_MONOMER.
- L-histidinol(1+) + phosphate <=> L-histidinol phosphate(1-) + H2O in the intracellular. L-Histidinol-phosphate phosphohydrolase (EC 3.1.3.15), encoded by Sterm_1709 or Sterm_1853 or Sterm_1969 or Sterm_2182 or Sterm_3778 or MetaCyc_GHLD_2187_MONOMER.
- 3-(imidazol-4-yl)-2-oxopropyl phosphate(2-) + H2O <=> D-erythro-1-(imidazol-4-yl)glycerol 3-phosphate(2-) in the intracellular. D-erythro-1-(Imidazol-4-yl)glycerol 3-phosphate hydro-lyase (EC 4.2.1.19), encoded by Sterm_2177 or MetaCyc_GHLD_2187_MONOMER.
- H(+) + D-erythro-1-(imidazol-4-yl)glycerol 3-phosphate(2-) + 5-amino-1-(5-phospho-D-ribosyl)imidazole-4-carboxamide(2-) + L-glutamate <=> 5-[(5-phospho-1-deoxy-D-ribulos-1-ylimino)methylamino]-1-(5-phospho-D-ribosyl)imidazole-4-carboxamide + L-glutamine zwitterion in the intracellular. R04558 (EC 2.4.2.-, 4.1.3.-), encoded by Sterm_2180 or Sterm_2178 or MetaCyc_GHLD_2188_MONOMER.
- 1-(5-phospho-D-ribosyl)-5-[(5-phospho-D-ribosylamino)methylideneamino]imidazole-4-carboxamide(4-) <=> 5-[(5-phospho-1-deoxy-D-ribulos-1-ylimino)methylamino]-1-(5-phospho-D-ribosyl)imidazole-4-carboxamide in the intracellular. N-(5'-Phospho-D-ribosylformimino)-5-amino-1- (5''-phospho-D-ribosyl)-4-imidazolecarboxamide ketol-isomerase (EC 5.3.1.16), encoded by Sterm_2179 or MetaCyc_GHLD_2189_MONOMER.
- 1-(5-phospho-D-ribosyl)-5-[(5-phospho-D-ribosylamino)methylideneamino]imidazole-4-carboxamide(4-) <=> 1-(5-phosphoribosyl)-5'-AMP + H2O in the intracellular. 1-(5-phospho-D-ribosyl)-AMP 1,6-hydrolase (EC 3.5.4.19), encoded by Sterm_2181 or MetaCyc_GHLD_2191_MONOMER.
- H(+) + S-adenosyl-L-homocysteine + N(pros)-methyl-L-histidine <=> L-histidine zwitterion + S-adenosyl-L-methionine in the intracellular. S-adenosyl-L-methionine:L-histidine N-methyltransferase (EC 2.1.1.-), encoded by Sterm_1989.
- H2O + L-histidinal + NAD(+) <=> 2 H(+) + NADH(2-) + L-histidine zwitterion in the intracellular. L-histidinal:NAD+ oxidoreductase (EC 1.1.1.23), encoded by Sterm_2175 or MetaCyc_GHLD_2185_MONOMER.
- H(+) + NADH(2-) + L-histidinal <=> L-histidinol(1+) + NAD(+) in the intracellular. L-Histidinol:NAD+ oxidoreductase (EC 1.1.1.23), encoded by Sterm_2175 or MetaCyc_GHLD_2185_MONOMER.